Pentose phosphate pathway in Staphylococcus aureus M1
Subsystem of AGORA2 Staphylococcus aureus M1, a genome-scale metabolic model of Staphylococcus aureus M1, version 2.01. It holds 20 reactions and 19 genes.

reaction | equation | compartment | EC | gene rule | PMID
Deoxyribokinase | ATP + 2-deoxy-D-ribose → 2-deoxy-D-ribose 5-phosphate(2-) + ADP + H+ | cytosol | 2.7.1.15 | BN843_RS01405 | -
2-Deoxy-D-ribose-5-phosphate acetaldehyde-lyase | 2-deoxy-D-ribose 5-phosphate(2-) ⇌ Acetaldehyde + Glyceraldehyde 3-phosphate | cytosol | 4.1.2.4 | BN843_RS00735 or BN843_RS11525 | -
Transaldolase | Glyceraldehyde 3-phosphate + Sedoheptulose 7-phosphate ⇌ D-Erythrose 4-phosphate + D-Fructose 6-phosphate | cytosol | 2.2.1.2 | 1305598.3.1766_41.peg | -
Sedoheptulose 1,7-bisphosphate D-glyceraldehyde-3-phosphate-lyase | Sedoheptulose 1,7-bisphosphate ⇌ Dihydroxyacetone phosphate + D-Erythrose 4-phosphate | cytosol | 4.1.2.13 | BN843_RS11455 or BN843_RS14075 | -
Transketolase | D-Erythrose 4-phosphate + D-xylulose 5-phosphate(2-) ⇌ D-Fructose 6-phosphate + Glyceraldehyde 3-phosphate | cytosol | 2.2.1.1 | 1305598.3.1242_42.peg | -
Transketolase | alpha-D-Ribose 5-phosphate + D-xylulose 5-phosphate(2-) ⇌ Glyceraldehyde 3-phosphate + Sedoheptulose 7-phosphate | cytosol | 2.2.1.1 | 1305598.3.1242_42.peg | -
ATPSedoheptulose 7-phosphate 1-phosphotransferase | ATP + Sedoheptulose 7-phosphate → ADP + H+ + Sedoheptulose 1,7-bisphosphate | cytosol | 2.7.1.11 | BN843_RS08965 | -
2-Deoxy-D-Ribose 1-Phosphate 1, 5-Phosphomutase Ec:5.4.2.7 | 2-Deoxy-D-ribose 1-phosphate ⇌ 2-deoxy-D-ribose 5-phosphate(2-) | cytosol | 5.4.2.7 | BN843_RS00740 | -
glucose 6-phosphate dehydrogenase | D-Glucose 6-phosphate + NADP+ → 6-phospho-D-glucono-1,5-lactone + H+ + NADPH | cytosol | - | BN843_RS07965 | -
6-Phosphogluconolactonase | 6-phospho-D-glucono-1,5-lactone + H2O → 6-Phospho-D-gluconate + H+ | cytosol | 3.1.1.31 | 1305598.3.1911_32.peg | -
Phosphogluconate Dehydrogenase | 6-Phospho-D-gluconate + NADP+ → CO2 + NADPH + D-ribulose 5-phosphate(2-) | cytosol | 1.1.1.351, 1.1.1.44 | 1305598.3.1499_18.peg | -
Ribulose 5-Phosphate 3-Epimerase | D-ribulose 5-phosphate(2-) ⇌ D-xylulose 5-phosphate(2-) | cytosol | 5.1.3.1 | BN843_RS05940 | -
Ribose-5-Phosphate Isomerase | alpha-D-Ribose 5-phosphate ⇌ D-ribulose 5-phosphate(2-) | cytosol | 5.3.1.6 | BN843_RS12600 | -
gluconokinase | ATP + D-gluconate → 6-Phospho-D-gluconate + ADP + H+ | cytosol | 2.7.1.12 | BN843_RS13525 | -
Phosphopentomutase | alpha-D-Ribose 1-phosphate ⇌ alpha-D-Ribose 5-phosphate | cytosol | 5.4.2.-, 5.4.2.2, 5.4.2.7 | BN843_RS00740 | -
Phosphoribosylpyrophosphate Synthetase | ATP + alpha-D-Ribose 5-phosphate ⇌ AMP + H+ + 5-Phospho-alpha-D-ribose 1-diphosphate | cytosol | 2.7.6.1 | BN843_RS02540 | -
Ribokinase | ATP + D-ribose → ADP + H+ + alpha-D-Ribose 5-phosphate | cytosol | 2.7.1.15 | BN843_RS01405 | -
D-Ribulokinase | ATP + D-ribulose → ADP + H+ + D-ribulose 5-phosphate(2-) | cytosol | 2.7.1.47 | BN843_RS02860 | -
L-ribulokinase (L-ribulose) | ATP + L-Ribulose → ADP + H+ + L-Ribulose 5-phosphate | cytosol | 2.7.1.16 | BN843_RS02860 | -
Xylitol Dehydrogenase (D-Xyulose-Forming) | NAD+ + xylitol ⇌ H+ + NADH + D-xylulose | cytosol | 1.1.1.9 | BN843_RS01315 or BN843_RS01335 | -

Genes: BN843_RS01405, BN843_RS00735, BN843_RS11525, BN843_RS11455, BN843_RS14075, BN843_RS07965, 1305598.3.1499_18.peg, BN843_RS13525, BN843_RS08965, 1305598.3.1911_32.peg, BN843_RS00740, BN843_RS02540, BN843_RS02860, BN843_RS05940, BN843_RS12600, 1305598.3.1766_41.peg, 1305598.3.1242_42.peg, BN843_RS01315, BN843_RS01335